KBase model GCF_000470775.1: Exchange and demand reactions
Organism: Leifsonia xyli subsp. cynodontis DSM 46306
78 reactions.

Boundary reactions, extracellular space, leaves the system: Arsenate; Gly-Gln; CELB; CO2; L-Arginine; Gly-Tyr; Gly-Phe; Ornithine; Glycerol-3-phosphate; ala-L-asp-L; Gly-Cys; Thyminose; ala-L-glu-L; BET; Gly-Leu; Thiamin; D-Methionine; Salicin; Sorbitol; Dulcose; L-Isoleucine; D-Mannose; Hg2+; gly-glu-L; D-Mannitol; Sucrose; met-L-ala-L; L-Valine; Maltose; gly-asn-L; HYXN; L-methionine R-oxide; Ala-His; Ursin; Gly-Met; L-Leucine; Cys-Gly; ala-L-Thr-L; D-Ribose; Ala-Gln; Cd2+; Arsenite; gly-pro-L; L-alanylglycine; Ala-Leu; Glycerol; L-Methionine S-oxide; BIOT; GLUM; PPi; L-Arabinose; Pb; N-Acetyl-D-glucosamine; gly-asp-L; L-Methionine; L-Proline; TRHL; L-Inositol; D-Fructose.

Boundary reactions, extracellular space, both ways: Fe2+; Co2+; Zn2+; Mg; Mn2+; Cl-; fe3; D-Glucose; NH3; Na+; Phosphate; Ca2+; K+; O2; H+; H2O; Cu2+; Sulfate.

Boundary reactions, cytosol, leaves the system: Biomass.